Lipopolysaccharide biosynthesis in Synechocystis sp. PCC 6803
Subsystem of Model_iJN678 (Doeme/ISB18), a genome-scale metabolic model of Synechocystis sp. PCC 6803. It holds 5 reactions and 4 genes.

- (R)-3-Hydroxytetradecanoyl-[acyl-carrier protein] + UDP-N-acetyl-D-glucosamine <=> acyl carrier protein + UDP-3-O-(3-hydroxytetradecanoyl)-N-acetylglucosamine in the cytosol. UDP-N-acetylglucosamine acyltransferase (EC 2.3.1.129), encoded by sll0379.
- H2O + UDP-3-O-(3-hydroxytetradecanoyl)-N-acetylglucosamine => Acetate + UDP-3-O-(3-hydroxytetradecanoyl)-D-glucosamine in the cytosol. UDP-3-O-acetylglucosamine deacetylase (EC 3.5.1.-), encoded by sll1508.
- (R)-3-Hydroxytetradecanoyl-[acyl-carrier protein] + UDP-3-O-(3-hydroxytetradecanoyl)-D-glucosamine => H+ + acyl carrier protein + UDP-2,3-bis(3-hydroxytetradecanoyl)glucosamine in the cytosol. UDP-3-O-(3-hydroxymyristoyl)glucosamine acyltransferase (EC 2.3.1.-), encoded by slr0776.
- 2,3-Bis(3-hydroxytetradecanoyl)-beta-D-glucosaminyl 1-phosphate + UDP-2,3-bis(3-hydroxytetradecanoyl)glucosamine => H+ + UDP + Lipid A Disaccharide in the cytosol. Lipid A disaccaride synthase (EC 2.4.1.182), encoded by slr0015.
- H2O + UDP-2,3-bis(3-hydroxytetradecanoyl)glucosamine => 2 H+ + 2,3-Bis(3-hydroxytetradecanoyl)-beta-D-glucosaminyl 1-phosphate + UMP in the cytosol. UDP-sugar hydrolase (EC 3.6.1.54), no gene assigned.

Genes: slr0015, slr0776, sll0379, sll1508